Valine, leucine, and isoleucine metabolism in Homo sapiens
Subsystem of blankName (saracardoso/Metabolic_Models), a genome-scale metabolic model of Homo sapiens. It holds 52 reactions and 48 genes.

1. MAR03747, EC 2.6.1.42
   AKG + valine → 3-methyl-2-oxobutyrate + glutamate  (cytosol)
   Genes: BCAT1 Closed in the default model.

2. Formation of 2-Hydroxy-Isovalerate, EC 1.1.1.27
   3-methyl-2-oxobutyrate + H+ + NADH ⇌ NAD+ + 2-Hydroxy-Isovalerate  (cytosol)
   Genes: (LDHB and LDHA) or LDHB or LDHA or UEVLD or LDHC or LDHAL6A or LDHAL6B
   Evidence: PMID 1429566

3. MAR03777, EC 2.6.1.42
   AKG + isoleucine → 2-oxo-3-methylvalerate + glutamate  (cytosol)
   Genes: BCAT1

4. Formation of 2-Hydroxy-3-Methyl-Valerate, EC 1.1.1.27
   2-oxo-3-methylvalerate + H+ + NADH → NAD+ + 2-Hydroxy-3-Methyl-Valerate  (cytosol)
   Genes: (LDHB and LDHA) or LDHB or LDHA or UEVLD or LDHC or LDHAL6A or LDHAL6B
   Evidence: PMID 1429566 Closed in the default model.

5. MAR04797, EC 1.2.1.3
   2-methyl-3-oxopropanoate + H2O + NAD+ → 2 H+ + methylmalonate + NADH  (cytosol)
   Genes: ALDH3A2 or ALDH2 or ALDH1B1 or ALDH9A1 or ALDH7A1
   Evidence: PMID 10947204, 10989432, 1527093, 16683190, 8120000, 8155713, 8634152, 9787093 Closed in the default model.

6. MAR06923, EC 2.6.1.42, 2.6.1.6
   AKG + leucine → 4-methyl-2-oxopentanoate + glutamate  (cytosol)
   Genes: BCAT1

7. MAR06924, EC 1.13.11.-
   4-methyl-2-oxopentanoate + O2 → beta-hydroxy-beta-methylbutyrate + CO2  (cytosol)
   Genes: ALOXE3 or ALOX12B or IDO2
   Evidence: PMID 11027593, 11027593, 11027593, 11027593

8. MAR03769, EC 1.3.8.4
   3-methylcrotonyl-CoA + ubiquinol ⇌ isovaleryl-CoA + ubiquinone  (mitochondria)
   Genes: IVD
   Evidence: PMID 3597357, 9214289

9. MAR03773, EC 6.4.1.4
   3-methylcrotonyl-CoA + ATP + HCO3- → 3-methylglutaconyl-CoA + ADP + H+ + Pi  (mitochondria)
   Genes: MCCC1 and MCCC2
   Evidence: PMID 11401427

10. MAR03775, EC 4.2.1.18
   3-methylglutaconyl-CoA + H2O ⇌ HMG-CoA  (mitochondria)
   Genes: AUH
   Evidence: PMID 3071703

11. Formation of 3-Methyl-Glutaconate
   3-methylglutaconyl-CoA + H2O → CoA + H+ + 3-Methyl-Glutaconate  (mitochondria)
   Evidence: PMID 7603789

12. MAR03790, EC 1.2.3.1
   2-methyl-3-oxopropanoate + H2O + O2 → H+ + H2O2 + methylmalonate  (cytosol)
   Genes: AOX1
   Evidence: PMID 11569919, 16143537 Closed in the default model.

13. Glycine N-Acyltransferase, Phenylacetate, EC 2.3.1.13
   glycine + phenylacetyl-CoA → CoA + H+ + Phenylacetylglycine_phacgly  (cytosol) Closed in the default model.

14. Formation of 3-Hydroxy-3-Methyl-Glutarate
   H2O + HMG-CoA → CoA + H+ + 3-Hydroxy-3-Methyl-Glutarate  (cytosol)
   Evidence: PMID 11755680, 20470824

15. Formation of 3-Methyl-Glutarate
   H+ + NADPH + 3-Methyl-Glutaconate → NADP+ + 3-Methyl-Glutarate  (cytosol)
   Evidence: PMID 20882351, 21050883 Closed in the default model.

16. Formation of 3-Hydroxy-Isovalerate
   H2O + 3-Hydroxyisovaleryl Coenzyme A → CoA + H+ + 3-Hydroxyisovaleric Acid  (mitochondria)
   Evidence: PMID 4684367, 7116632 Closed in the default model.

17. MAR03206, EC 2.3.1.16
   2-methylacetoacetyl-CoA + CoA → acetyl-CoA + propanoyl-CoA  (mitochondria)
   Genes: HADHA and HADHB and ACAA2
   Evidence: PMID 10064897, 1121274, 15043762, 2575092, 6378901, 7958339

18. Acetylation of Isoleucine
   acetyl-CoA + isoleucine → CoA + H+ + Acetyl Isoleucine (Chemspider Id: 9964364)  (mitochondria)
   Evidence: PMID 24816252 Closed in the default model.

19. Acetylation of Leucine
   acetyl-CoA + leucine → CoA + H+ + N-Acetylleucine  (mitochondria)
   Evidence: PMID 24816252 Closed in the default model.

20. MAR03208, EC 6.4.1.3
   ATP + HCO3- + propanoyl-CoA → ADP + H+ + methylmalonyl-CoA + Pi  (mitochondria)
   Genes: PCCB and PCCA
   Evidence: PMID 2740237, 6765947

21. MAR03213, EC 5.1.99.1
   methylmalonyl-CoA → (R)-methylmalonyl-CoA  (mitochondria)
   Genes: MCEE
   Evidence: PMID 11481338, 2862845, 3071715, 13934211, 11481338

22. MAR03215, EC 5.4.99.2
   (R)-methylmalonyl-CoA → succinyl-CoA  (mitochondria)
   Genes: MMUT
   Evidence: PMID 2453061, 6124211, 9285782

23. MAR08787, EC 4.1.1.9
   H+ + methylmalonyl-CoA → CO2 + propanoyl-CoA  (mitochondria)
   Genes: MLYCD Closed in the default model.

24. MAR03211, EC 1.3.8.7
   propanoyl-CoA + ubiquinone → acrylyl-CoA + ubiquinol  (mitochondria)
   Genes: ACADM
   Evidence: PMID 10502673, 3597357, 4062874 Closed in the default model.

25. MAR03796, EC 6.2.1.1, 6.2.1.17
   AMP + H+ + propanoyl-CoA → CoA + propinol adenylate  (mitochondria)
   Genes: ACSS3 or ACSS2 or ACSS1
   Evidence: PMID 10843999, 1924964, 2009071, 2884217, 7341659 Closed in the default model.

26. (S)-Methylmalonyl Coenzyme A Hydrolase, EC 3.1.2.17
   H2O + methylmalonyl-CoA ⇌ CoA + H+ + methylmalonate  (mitochondria)
   Evidence: PMID 3071714, 6885824

27. MAR03763, EC 3.1.2.17, 1.2.1.18
   CoA + H+ + methylmalonate → (R)-methylmalonyl-CoA + H2O  (mitochondria)
   Genes: ALDH6A1
   Evidence: PMID 3071714, 6885824 Closed in the default model.

28. MAR03744, EC 2.6.1.42
   AKG + valine → 3-methyl-2-oxobutyrate + glutamate  (mitochondria)
   Genes: BCAT2
   Evidence: PMID 12234469, 12504794, 8938168, 9681479, 974100

29. MAR03748, EC 1.2.1.25
   3-methyl-2-oxobutyrate + CoA + NAD+ → CO2 + isobutyryl-CoA + NADH  (mitochondria)
   Genes: BCKDHB and TMEM91 and BCKDHA Closed in the default model.

30. MAR03751, EC 1.3.8.1, 1.3.99.12
   isobutyryl-CoA + ubiquinone → methacrylyl-CoA + ubiquinol  (mitochondria)
   Genes: ACADS or ACADSB
   Evidence: PMID 12855692, 6401712, 6874697, 3597357 Closed in the default model.

31. MAR03753, EC 4.2.1.17
   H2O + methacrylyl-CoA → 3-hydroxyisobutyryl-CoA  (mitochondria)
   Genes: HADHA and EHHADH and ECHS1
   Evidence: PMID 10671535, 12467702

32. MAR03755, EC 3.1.2.4
   3-hydroxyisobutyryl-CoA + H2O → 3-hydroxyisobutyrate + CoA + H+  (mitochondria)
   Genes: HIBCH
   Evidence: PMID 11580916, 8188708

33. MAR03757, EC 1.1.1.31, 1.1.1.35
   3-hydroxyisobutyrate + NAD+ → 2-methyl-3-oxopropanoate + H+ + NADH  (mitochondria)
   Genes: HSD17B10 or HIBADH or HADH
   Evidence: PMID 10329704, 10989433, 16466957, 16794601, 6773478, 8313870, 8687463

34. MAR03761, EC 1.2.1.18
   2-methyl-3-oxopropanoate + CoA + NAD+ → (R)-methylmalonyl-CoA + H+ + NADH  (mitochondria)
   Genes: ALDH6A1
   Evidence: PMID 10989432, 2768248 Closed in the default model.

35. MAR03795, EC 1.2.1.27
   2-methyl-3-oxopropanoate + CoA + NAD+ → CO2 + NADH + propanoyl-CoA  (mitochondria)
   Genes: ALDH6A1
   Evidence: PMID 10989432, 1527093, 2768248, 8120000 Closed in the default model.

36. MAR08088, EC 2.6.1.22
   2-methyl-3-oxopropanoate + glutamate ⇌ AKG + L-3-amino-isobutanoate  (mitochondria)
   Genes: ABAT

37. MAR03778, EC 2.6.1.42
   AKG + isoleucine → 2-oxo-3-methylvalerate + glutamate  (mitochondria)
   Genes: BCAT2
   Evidence: PMID 12234469, 12504794, 8938168, 9681479, 974100

38. MAR06419, EC 1.2.4.4
   2-oxo-3-methylvalerate + H+ + lipoamide → CO2 + S-(2-methylbutanoyl)-dihydrolipoamide  (mitochondria)
   Genes: BCKDHB and TMEM91 and BCKDHA
   Evidence: PMID 11839747, 12387880, 15576032 Closed in the default model.

39. MAR06420, EC 2.3.1.168
   CoA + S-(2-methylbutanoyl)-dihydrolipoamide → 2-methylbutyryl-CoA + dihydrolipoamide  (mitochondria)
   Genes: DBT
   Evidence: PMID 1943690 Closed in the default model.

40. MAR03783, EC 1.3.8.1, 1.3.99.12
   2-methylbutyryl-CoA + ubiquinone ⇌ tiglyl-CoA + ubiquinol  (mitochondria)
   Genes: ACADS or ACADSB
   Evidence: PMID 6401712

41. MAR03785, EC 4.2.1.17
   H2O + tiglyl-CoA → (S)-3-hydroxy-2-methylbutyryl-CoA  (mitochondria)
   Genes: HADHA and EHHADH and ECHS1
   Evidence: PMID 10671535, 12467702

42. MAR03823, EC 1.1.1.178, 1.1.1.35
   (S)-3-hydroxy-2-methylbutyryl-CoA + NAD+ ⇌ 2-methylacetoacetyl-CoA + H+ + NADH  (mitochondria)
   Genes: HSD17B10 or HADH
   Evidence: PMID 10329704, 7639524, 8687463

43. Formation of 2-Methyl-3-Hydroxy-Butyrate
   (S)-3-hydroxy-2-methylbutyryl-CoA + H2O → CoA + H+ + 2-Methyl-3-Hydroxy-Butyrate  (mitochondria)
   Evidence: PMID 10755375, 1861461, 8487503 Closed in the default model.

44. MAR03780, EC 1.2.1.25
   2-oxo-3-methylvalerate + CoA + NAD+ → 2-methylbutyryl-CoA + CO2 + NADH  (mitochondria)
   Genes: BCKDHB and TMEM91 and BCKDHA

45. MAR03792, EC 2.6.1.22, 2.6.1.40
   2-methyl-3-oxopropanoate + glutamate → AKG + D-3-amino-isobutanoate  (mitochondria)
   Genes: AGXT2 or ABAT
   Evidence: PMID 5773299 Closed in the default model.

46. MAR03765, EC 2.6.1.42, 2.6.1.6
   AKG + leucine → 4-methyl-2-oxopentanoate + glutamate  (mitochondria)
   Genes: BCAT2
   Evidence: PMID 12234469, 12504794, 8938168, 9681479, 974100

47. MAR06421, EC 1.2.4.4
   4-methyl-2-oxopentanoate + H+ + lipoamide → CO2 + S-(3-methylbutanoyl)-dihydrolipoamide  (mitochondria)
   Genes: BCKDHB and TMEM91 and BCKDHA
   Evidence: PMID 11839747, 12387880, 15576032 Closed in the default model.

48. MAR06422, EC 2.3.1.168
   CoA + S-(3-methylbutanoyl)-dihydrolipoamide → dihydrolipoamide + isovaleryl-CoA  (mitochondria)
   Genes: DBT
   Evidence: PMID 1943690 Closed in the default model.

49. MAR03767, EC 1.2.1.25
   4-methyl-2-oxopentanoate + CoA + NAD+ → CO2 + isovaleryl-CoA + NADH  (mitochondria)
   Genes: BCKDHB and TMEM91 and BCKDHA

50. MAR03759, EC 1.2.1.3, 1.2.3.1
   2-methyl-3-oxopropanoate + H2O + NAD+ → 2 H+ + methylmalonate + NADH  (mitochondria)
   Genes: ALDH3A2 or ALDH2 or ALDH1B1 or AOX1 or ALDH9A1 or ALDH7A1
   Evidence: PMID 10947204, 10989432, 1527093, 16683190, 8120000, 8155713, 8634152, 9787093 Closed in the default model.

51. MAR06416, EC 1.2.4.4
   3-methyl-2-oxobutyrate + H+ + lipoamide → CO2 + S-(2-methylpropanoyl)-dihydrolipoamide  (mitochondria)
   Genes: BCKDHB and TMEM91 and BCKDHA
   Evidence: PMID 11839747, 12387880, 15576032 Closed in the default model.

52. MAR06417, EC 2.3.1.168
   CoA + S-(2-methylpropanoyl)-dihydrolipoamide → dihydrolipoamide + isobutyryl-CoA  (mitochondria)
   Genes: DBT
   Evidence: PMID 9665099, 2699399, 9665099, 2699399 Closed in the default model.

Genes: HADHA, HADHB, ACAA2, PCCB, PCCA, ACADM, MCEE, MMUT, BCAT1, BCAT2, HSD17B10, HIBADH, HADH, ALDH6A1, ALDH3A2, ALDH2, ALDH1B1, ALDH9A1, ALDH7A1, DBT, BCKDHB, TMEM91, BCKDHA, ALOXE3, ALOX12B, IDO2, ABAT, MLYCD, ACADS, ACADSB, EHHADH, ECHS1, HIBCH, AOX1, IVD, MCCC1, MCCC2, AUH, AGXT2, ACSS3, ACSS2, ACSS1, LDHB, LDHA, UEVLD, LDHC, LDHAL6A, LDHAL6B